SRR9220552.asm1 (Gibbons-Lab/2021_microbiome_course_data): Nucleotide Metabolism
Organism: an organism or community that the file does not name
15 reactions and 12 genes.
The model file names no subsystems; reactions are grouped by the subsystem or pathway that their identifiers have in BiGG, VMH, KEGG or MetaCyc, so a group may be only a fragment of its pathway.

1. Adenylate kinase (Inorganic triphosphate) (ADK2), EC 2.7.4.3
   AMP + Inorganic triphosphate ⇌ ADP + Diphosphate  (cytosol)
   Genes: k141_33_282
   MetaNetX MNXR95451

2. Adenylate kinase (Inorganic triphosphate) (ADK2_1)
   AMP + Inorganic triphosphate ⇌ ADP + Diphosphate  (cytosol)
   Genes: k141_33_282

3. NCAIR synthetase and NCAIR mutase (AIRC4)
   5-amino-1-(5-phospho-D-ribosyl)imidazole + ATP + Bicarbonate → 5-amino-1-(5-phospho-D-ribosyl)imidazole-4-carboxylate + ADP + H+ + Phosphate  (cytosol)
   Genes: k141_33_470 and k141_33_471

4. Aspartate carbamoyltransferase (ASPCT_2)
   L-Aspartate + Carbamoyl phosphate → N-Carbamoyl-L-aspartate + H+ + Phosphate  (cytosol)
   Genes: k141_33_763

5. ATP pyridoxal 5'-phosphotransferase (ATPX5P)
   ATP + Pyridoxamine → ADP + Pyridoxamine 5'-phosphate + H+  (cytosol)
   Genes: k141_33_1216

6. CTP synthase  NH3 (CTPS1), EC 6.3.4.2
   ATP + Ammonium + UTP → ADP + CTP + 2 H+ + Phosphate  (cytosol)
   Genes: k141_33_705
   Rhea 16597, 16598; KEGG R00571; MetaNetX MNXR96944

7. Cytidylate kinase (dCMP,dGTP) (CYTK11_1)
   Cytidine + DGTP ⇌ CMP + DGDP + H+  (cytosol)

8. Dihydoorotic acid dehydrogenase NAD (DHORD6)
   (S)-Dihydroorotate + Nicotinamide adenine dinucleotide → H+ + Nicotinamide adenine dinucleotide - reduced + Orotate  (cytosol)
   Genes: k141_33_768

9. Glutamyl-tRNA synthetase (GLUTRS_3)
   ATP + L-Glutamate + TRNA (Glu) → AMP + L-Glutamyl-tRNA(Glu) + Diphosphate  (cytosol)
   Genes: k141_33_118

10. 5-Methylcytosine aminohydrolase (MCSNAH), EC 3.5.4.1
   5-Methylcytosine + H2O + H+ → Ammonium + Thymine  (cytosol)
   Genes: k141_24_20 or k141_33_537
   Rhea 30759, 30760; KEGG R01411; MetaNetX MNXR101425

11. NAD kinase dTTP (NADKd)
   DTTP + Nicotinamide adenine dinucleotide ⇌ DTDP + Nicotinamide adenine dinucleotide phosphate + H+  (cytosol)
   Genes: k141_33_981

12. Purine-nucleoside phosphorylase (Adenosine) (PUNP1_1)
   Adenosine + Phosphate ⇌ Adenine + Alpha-D-Ribose 1-phosphate  (cytosol)

13. Purine-nucleoside phosphorylase (Inosine) (PUNP5_1)
   Inosine + Phosphate ⇌ Hypoxanthine + Alpha-D-Ribose 1-phosphate  (cytosol)

14. Purine-nucleoside phosphorylase (Deoxyguanosine) (PUNP4_1)
   Deoxyguanosine + Phosphate ⇌ 2-Deoxy-D-ribose 1-phosphate + Guanine  (cytosol)

15. ITP cytidine 5'-phosphotransferase (UUPP)
   Cytidine + ITP → CMP + IDP + H+  (cytosol)
   Genes: k141_33_917